Pathway: Metabolic pathways - Listeria monocytogenes J1816 (serotype 4b) (part 1 of 6)
KEGG pathway lmoj01100
Organism: Listeria monocytogenes J1816 (serotype 4b) (Prokaryotes > Bacteria > Bacilli > Listeria)
Derived from the reference map by orthology, which does not show that the pathway is active here.
Class: Pathway map

Fatty acid biosynthesis, elongation (module M00083, complete in this genome):
Step 1: Acetyl-[acyl-carrier protein] + Malonyl-[acyl-carrier protein] <=> Acetoacetyl-[acp]. Acetyl-[acyl-carrier protein] + Malonyl-[acyl-carrier protein] <=> Acetoacetyl-[acp] + CO2 + Acyl-carrier protein (R04355, EC 2.3.1.179). Catalysed by 3-oxoacyl-[acyl-carrier-protein] synthase II: LM220_12362.
Step 2: Acetoacetyl-[acp] <=> (3R)-3-Hydroxybutanoyl-[acyl-carrier protein]. (3R)-3-Hydroxybutanoyl-[acyl-carrier protein] + NADP+ <=> Acetoacetyl-[acp] + NADPH + H+ (R04533, EC 1.1.1.100). Catalysed by 3-oxoacyl-[acyl-carrier protein] reductase: fabG (LM220_07742), LM220_09020.
Step 3: (3R)-3-Hydroxybutanoyl-[acyl-carrier protein] <=> But-2-enoyl-[acyl-carrier protein]. (3R)-3-Hydroxybutanoyl-[acyl-carrier protein] <=> But-2-enoyl-[acyl-carrier protein] + H2O (R04428, EC 4.2.1.59). Catalysed by 3-hydroxyacyl-[acyl-carrier-protein] dehydratase: LM220_09760.
Step 4: But-2-enoyl-[acyl-carrier protein] <=> Butyryl-[acp]. Butyryl-[acp] + NAD+ <=> But-2-enoyl-[acyl-carrier protein] + NADH + H+ (R04429, EC 1.3.1.9). Catalysed by enoyl-[acyl-carrier protein] reductase I: LM220_04356; enoyl-[acyl-carrier protein] reductase II: LM220_22535. Alternatively: Butyryl-[acp] + NADP+ <=> But-2-enoyl-[acyl-carrier protein] + NADPH + H+ (R04430, EC 1.3.1.10, 1.3.1.104). Catalysed by enoyl-[acyl-carrier protein] reductase I: LM220_04356; enoyl-[acyl-carrier protein] reductase III: LM220_01906.
Step 5: Butyryl-[acp] + Malonyl-[acyl-carrier protein] <=> 3-Oxohexanoyl-[acp]. Butyryl-[acp] + Malonyl-[acyl-carrier protein] <=> 3-Oxohexanoyl-[acp] + CO2 + Acyl-carrier protein (R04952, EC 2.3.1.179). Catalysed by 3-oxoacyl-[acyl-carrier-protein] synthase II: LM220_12362.
Step 6: 3-Oxohexanoyl-[acp] <=> (3R)-3-Hydroxyhexanoyl-[acyl-carrier protein]. (3R)-3-Hydroxyhexanoyl-[acyl-carrier protein] + NADP+ <=> 3-Oxohexanoyl-[acp] + NADPH + H+ (R04953, EC 1.1.1.100). Catalysed by 3-oxoacyl-[acyl-carrier protein] reductase: fabG, LM220_09020.
Step 7: (3R)-3-Hydroxyhexanoyl-[acyl-carrier protein] <=> trans-Hex-2-enoyl-[acp]. (3R)-3-Hydroxyhexanoyl-[acyl-carrier protein] <=> trans-Hex-2-enoyl-[acp] + H2O (R04954, EC 4.2.1.59). Catalysed by 3-hydroxyacyl-[acyl-carrier-protein] dehydratase: LM220_09760.
Step 8: trans-Hex-2-enoyl-[acp] <=> Hexanoyl-[acp]. Hexanoyl-[acp] + NAD+ <=> trans-Hex-2-enoyl-[acp] + NADH + H+ (R04955, EC 1.3.1.9). Catalysed by enoyl-[acyl-carrier protein] reductase I: LM220_04356; enoyl-[acyl-carrier protein] reductase II: LM220_22535. Alternatively: Hexanoyl-[acp] + NADP+ <=> trans-Hex-2-enoyl-[acp] + NADPH + H+ (R04956, EC 1.3.1.10, 1.3.1.104). Catalysed by enoyl-[acyl-carrier protein] reductase I: LM220_04356; enoyl-[acyl-carrier protein] reductase III: LM220_01906.
Step 9: Hexanoyl-[acp] + Malonyl-[acyl-carrier protein] <=> 3-Oxooctanoyl-[acp]. Hexanoyl-[acp] + Malonyl-[acyl-carrier protein] <=> 3-Oxooctanoyl-[acp] + CO2 + Acyl-carrier protein (R04957, EC 2.3.1.179). Catalysed by 3-oxoacyl-[acyl-carrier-protein] synthase II: LM220_12362.
Step 10: 3-Oxooctanoyl-[acp] <=> (3R)-3-Hydroxyoctanoyl-[acyl-carrier protein]. (3R)-3-Hydroxyoctanoyl-[acyl-carrier protein] + NADP+ <=> 3-Oxooctanoyl-[acp] + NADPH + H+ (R04536, EC 1.1.1.100). Catalysed by 3-oxoacyl-[acyl-carrier protein] reductase: fabG, LM220_09020.
Step 11: (3R)-3-Hydroxyoctanoyl-[acyl-carrier protein] <=> trans-Oct-2-enoyl-[acp]. (3R)-3-Hydroxyoctanoyl-[acyl-carrier protein] <=> trans-Oct-2-enoyl-[acp] + H2O (R04537, EC 4.2.1.59). Catalysed by 3-hydroxyacyl-[acyl-carrier-protein] dehydratase: LM220_09760.
Step 12: trans-Oct-2-enoyl-[acp] <=> Octanoyl-[acp]. Octanoyl-[acp] + NAD+ <=> trans-Oct-2-enoyl-[acp] + NADH + H+ (R04958, EC 1.3.1.9). Catalysed by enoyl-[acyl-carrier protein] reductase I: LM220_04356; enoyl-[acyl-carrier protein] reductase II: LM220_22535. Alternatively: Octanoyl-[acp] + NADP+ <=> trans-Oct-2-enoyl-[acp] + NADPH + H+ (R04959, EC 1.3.1.10, 1.3.1.104). Catalysed by enoyl-[acyl-carrier protein] reductase I: LM220_04356; enoyl-[acyl-carrier protein] reductase III: LM220_01906.
Step 13: Octanoyl-[acp] + Malonyl-[acyl-carrier protein] <=> 3-Oxodecanoyl-[acp]. Octanoyl-[acp] + Malonyl-[acyl-carrier protein] <=> 3-Oxodecanoyl-[acp] + CO2 + Acyl-carrier protein (R04960, EC 2.3.1.179). Catalysed by 3-oxoacyl-[acyl-carrier-protein] synthase II: LM220_12362.
Step 14: 3-Oxodecanoyl-[acp] <=> (3R)-3-Hydroxydecanoyl-[acyl-carrier protein]. (3R)-3-Hydroxydecanoyl-[acyl-carrier protein] + NADP+ <=> 3-Oxodecanoyl-[acp] + NADPH (R04534, EC 1.1.1.100). Catalysed by 3-oxoacyl-[acyl-carrier protein] reductase: fabG, LM220_09020.
Step 15: (3R)-3-Hydroxydecanoyl-[acyl-carrier protein] <=> trans-Dec-2-enoyl-[acp]. (3R)-3-Hydroxydecanoyl-[acyl-carrier protein] <=> trans-Dec-2-enoyl-[acp] + H2O (R04535, EC 4.2.1.59). Catalysed by 3-hydroxyacyl-[acyl-carrier-protein] dehydratase: LM220_09760.
Step 16: trans-Dec-2-enoyl-[acp] <=> Decanoyl-[acp]. Decanoyl-[acp] + NAD+ <=> trans-Dec-2-enoyl-[acp] + NADH + H+ (R04961, EC 1.3.1.9). Catalysed by enoyl-[acyl-carrier protein] reductase I: LM220_04356; enoyl-[acyl-carrier protein] reductase II: LM220_22535. Alternatively: Decanoyl-[acp] + NADP+ <=> trans-Dec-2-enoyl-[acp] + NADPH + H+ (R04962, EC 1.3.1.10, 1.3.1.104). Catalysed by enoyl-[acyl-carrier protein] reductase I: LM220_04356; enoyl-[acyl-carrier protein] reductase III: LM220_01906.
Step 17: Decanoyl-[acp] + Malonyl-[acyl-carrier protein] <=> 3-Oxododecanoyl-[acp]. Decanoyl-[acp] + Malonyl-[acyl-carrier protein] <=> 3-Oxododecanoyl-[acp] + CO2 + Acyl-carrier protein (R04963, EC 2.3.1.179). Catalysed by 3-oxoacyl-[acyl-carrier-protein] synthase II: LM220_12362.
Step 18: 3-Oxododecanoyl-[acp] <=> (3R)-3-Hydroxydodecanoyl-[acyl-carrier protein]. (3R)-3-Hydroxydodecanoyl-[acyl-carrier protein] + NADP+ <=> 3-Oxododecanoyl-[acp] + NADPH + H+ (R04964, EC 1.1.1.100). Catalysed by 3-oxoacyl-[acyl-carrier protein] reductase: fabG, LM220_09020.
Step 19: (3R)-3-Hydroxydodecanoyl-[acyl-carrier protein] <=> trans-Dodec-2-enoyl-[acp]. (3R)-3-Hydroxydodecanoyl-[acyl-carrier protein] <=> trans-Dodec-2-enoyl-[acp] + H2O (R04965, EC 4.2.1.59). Catalysed by 3-hydroxyacyl-[acyl-carrier-protein] dehydratase: LM220_09760.
Step 20: trans-Dodec-2-enoyl-[acp] <=> Dodecanoyl-[acyl-carrier protein]. Dodecanoyl-[acyl-carrier protein] + NAD+ <=> trans-Dodec-2-enoyl-[acp] + NADH + H+ (R04724, EC 1.3.1.9). Catalysed by enoyl-[acyl-carrier protein] reductase I: LM220_04356; enoyl-[acyl-carrier protein] reductase II: LM220_22535. Alternatively: Dodecanoyl-[acyl-carrier protein] + NADP+ <=> trans-Dodec-2-enoyl-[acp] + NADPH + H+ (R04725, EC 1.3.1.10, 1.3.1.104). Catalysed by enoyl-[acyl-carrier protein] reductase I: LM220_04356; enoyl-[acyl-carrier protein] reductase III: LM220_01906.
Step 21: Dodecanoyl-[acyl-carrier protein] + Malonyl-[acyl-carrier protein] <=> 3-Oxotetradecanoyl-[acp]. Dodecanoyl-[acyl-carrier protein] + Malonyl-[acyl-carrier protein] <=> 3-Oxotetradecanoyl-[acp] + CO2 + Acyl-carrier protein (R04726, EC 2.3.1.179). Catalysed by 3-oxoacyl-[acyl-carrier-protein] synthase II: LM220_12362.
Step 22: 3-Oxotetradecanoyl-[acp] <=> (3R)-3-Hydroxytetradecanoyl-[acyl-carrier protein]. (3R)-3-Hydroxytetradecanoyl-[acyl-carrier protein] + NADP+ <=> 3-Oxotetradecanoyl-[acp] + NADPH + H+ (R04566, EC 1.1.1.100). Catalysed by 3-oxoacyl-[acyl-carrier protein] reductase: fabG, LM220_09020.
Step 23: (3R)-3-Hydroxytetradecanoyl-[acyl-carrier protein] <=> trans-Tetradec-2-enoyl-[acp]. (3R)-3-Hydroxytetradecanoyl-[acyl-carrier protein] <=> trans-Tetradec-2-enoyl-[acp] + H2O (R04568, EC 4.2.1.59). Catalysed by 3-hydroxyacyl-[acyl-carrier-protein] dehydratase: LM220_09760.
Step 24: trans-Tetradec-2-enoyl-[acp] <=> Tetradecanoyl-[acp]. Tetradecanoyl-[acp] + NAD+ <=> trans-Tetradec-2-enoyl-[acp] + NADH + H+ (R04966, EC 1.3.1.9). Catalysed by enoyl-[acyl-carrier protein] reductase I: LM220_04356; enoyl-[acyl-carrier protein] reductase II: LM220_22535. Alternatively: Tetradecanoyl-[acp] + NADP+ <=> trans-Tetradec-2-enoyl-[acp] + NADPH + H+ (R04967, EC 1.3.1.10, 1.3.1.104). Catalysed by enoyl-[acyl-carrier protein] reductase I: LM220_04356; enoyl-[acyl-carrier protein] reductase III: LM220_01906.
Step 25: Tetradecanoyl-[acp] + Malonyl-[acyl-carrier protein] <=> 3-Oxohexadecanoyl-[acp]. Tetradecanoyl-[acp] + Malonyl-[acyl-carrier protein] <=> 3-Oxohexadecanoyl-[acp] + CO2 + Acyl-carrier protein (R04968, EC 2.3.1.179). Catalysed by 3-oxoacyl-[acyl-carrier-protein] synthase II: LM220_12362.
Step 26: 3-Oxohexadecanoyl-[acp] <=> (3R)-3-Hydroxypalmitoyl-[acyl-carrier protein]. (3R)-3-Hydroxypalmitoyl-[acyl-carrier protein] + NADP+ <=> 3-Oxohexadecanoyl-[acp] + NADPH + H+ (R04543, EC 1.1.1.100). Catalysed by 3-oxoacyl-[acyl-carrier protein] reductase: fabG, LM220_09020.
Step 27: (3R)-3-Hydroxypalmitoyl-[acyl-carrier protein] <=> trans-Hexadec-2-enoyl-[acp]. (3R)-3-Hydroxypalmitoyl-[acyl-carrier protein] <=> trans-Hexadec-2-enoyl-[acp] + H2O (R04544, EC 4.2.1.59). Catalysed by 3-hydroxyacyl-[acyl-carrier-protein] dehydratase: LM220_09760.
Step 28: trans-Hexadec-2-enoyl-[acp] <=> Hexadecanoyl-[acp]. Hexadecanoyl-[acp] + NAD+ <=> trans-Hexadec-2-enoyl-[acp] + NADH + H+ (R04969, EC 1.3.1.9). Catalysed by enoyl-[acyl-carrier protein] reductase I: LM220_04356; enoyl-[acyl-carrier protein] reductase II: LM220_22535. Alternatively: Hexadecanoyl-[acp] + NADP+ <=> trans-Hexadec-2-enoyl-[acp] + NADPH + H+ (R04970, EC 1.3.1.10, 1.3.1.104). Catalysed by enoyl-[acyl-carrier protein] reductase I: LM220_04356; enoyl-[acyl-carrier protein] reductase III: LM220_01906.

Tetrahydrofolate biosynthesis, GTP => THF (module M00126, complete in this genome):
Step 1: GTP <=> Formamidopyrimidine nucleoside triphosphate. GTP + H2O <=> Formamidopyrimidine nucleoside triphosphate (R00428, EC 3.5.4.16). Catalysed by GTP cyclohydrolase IA: LM220_14823.
Step 2: Formamidopyrimidine nucleoside triphosphate <=> 2,5-Diaminopyrimidine nucleoside triphosphate. Formamidopyrimidine nucleoside triphosphate + H2O <=> 2,5-Diaminopyrimidine nucleoside triphosphate + Formate (R05046, EC 3.5.4.16). Catalysed by GTP cyclohydrolase IA: LM220_14823.
Step 3: 2,5-Diaminopyrimidine nucleoside triphosphate <=> 2,5-Diamino-6-(5'-triphosphoryl-3',4'-trihydroxy-2'-oxopentyl)-amino-4-oxopyrimidine (R05048, EC 3.5.4.16). Catalysed by GTP cyclohydrolase IA: LM220_14823.
Step 4: 2,5-Diamino-6-(5'-triphosphoryl-3',4'-trihydroxy-2'-oxopentyl)-amino-4-oxopyrimidine <=> 7,8-Dihydroneopterin 3'-triphosphate. 7,8-Dihydroneopterin 3'-triphosphate + H2O <=> 2,5-Diamino-6-(5'-triphosphoryl-3',4'-trihydroxy-2'-oxopentyl)-amino-4-oxopyrimidine (R04639, EC 3.5.4.16). Catalysed by GTP cyclohydrolase IA: LM220_14823.
Step 5: 7,8-Dihydroneopterin 3'-triphosphate <=> Dihydroneopterin phosphate. 7,8-Dihydroneopterin 3'-triphosphate + H2O <=> Dihydroneopterin phosphate + Diphosphate (R04638, EC 3.6.1.67). Catalysed by dihydroneopterin triphosphate diphosphatase: LM220_08545.
Step 6: Dihydroneopterin phosphate <=> 7,8-Dihydroneopterin. Reaction R04621. No gene is listed for this step.
Step 7: 7,8-Dihydroneopterin <=> 6-(Hydroxymethyl)-7,8-dihydropterin. 7,8-Dihydroneopterin <=> Glycolaldehyde + 6-(Hydroxymethyl)-7,8-dihydropterin (R03504, EC 4.1.2.25). Catalysed by 7,8-dihydroneopterin aldolase/epimerase/oxygenase: LM220_06742.
Step 8: 6-(Hydroxymethyl)-7,8-dihydropterin <=> 6-Hydroxymethyl-7,8-dihydropterin diphosphate. ATP + 6-(Hydroxymethyl)-7,8-dihydropterin <=> AMP + 6-Hydroxymethyl-7,8-dihydropterin diphosphate (R03503, EC 2.7.6.3). Catalysed by 2-amino-4-hydroxy-6-hydroxymethyldihydropteridine diphosphokinase: LM220_06747.
Step 9: From the product of step 7: 6-(Hydroxymethyl)-7,8-dihydropterin <=> Dihydropteroate. 6-(Hydroxymethyl)-7,8-dihydropterin + 4-Aminobenzoate <=> Dihydropteroate + H2O (R03066, EC 2.5.1.15). Catalysed by dihydropteroate synthase: LM220_22815.
Step 10: From the product of step 8: 6-Hydroxymethyl-7,8-dihydropterin diphosphate <=> Dihydropteroate. 6-Hydroxymethyl-7,8-dihydropterin diphosphate + 4-Aminobenzoate <=> Diphosphate + Dihydropteroate (R03067, EC 2.5.1.15). Catalysed by dihydropteroate synthase: LM220_22815.
Step 11: Dihydropteroate <=> Dihydrofolate. ATP + Dihydropteroate + L-Glutamate <=> ADP + Orthophosphate + Dihydrofolate (R02237, EC 6.3.2.12, 6.3.2.17). Catalysed by dihydrofolate synthase / folylpolyglutamate synthase: LM220_12017.
Step 12: Dihydrofolate <=> Tetrahydrofolate. Tetrahydrofolate + NAD+ <=> Dihydrofolate + NADH + H+ (R00936, EC 1.5.1.3). Catalysed by dihydrofolate reductase: LM220_09415. Alternatively: Tetrahydrofolate + NADP+ <=> Dihydrofolate + NADPH + H+ (R00939, EC 1.5.1.3). Catalysed by dihydrofolate reductase: LM220_09415.

Pentose phosphate pathway (Pentose phosphate cycle) (module M00004, complete in this genome):
Step 1: beta-D-Glucose 6-phosphate <=> D-Glucono-1,5-lactone 6-phosphate. beta-D-Glucose 6-phosphate + NADP+ <=> D-Glucono-1,5-lactone 6-phosphate + NADPH + H+ (R02736, EC 1.1.1.363, 1.1.1.49). Catalysed by glucose-6-phosphate 1-dehydrogenase: LM220_15103. Alternatively: beta-D-Glucose 6-phosphate + NAD+ <=> D-Glucono-1,5-lactone 6-phosphate + NADH + H+ (R10907, EC 1.1.1.363). Catalysed by glucose-6-phosphate 1-dehydrogenase: LM220_15103.
Step 2: D-Glucono-1,5-lactone 6-phosphate <=> 6-Phospho-D-gluconate. D-Glucono-1,5-lactone 6-phosphate + H2O <=> 6-Phospho-D-gluconate (R02035, EC 3.1.1.31). Catalysed by 6-phosphogluconolactonase: LM220_07282.
Step 3: 6-Phospho-D-gluconate <=> D-Ribulose 5-phosphate. 6-Phospho-D-gluconate + NADP+ <=> D-Ribulose 5-phosphate + CO2 + NADPH + H+ (R01528, EC 1.1.1.44). Catalysed by 6-phosphogluconate dehydrogenase: LM220_00490. Alternatively: 6-Phospho-D-gluconate + NAD+ <=> D-Ribulose 5-phosphate + CO2 + NADH + H+ (R10221, EC 1.1.1.343). Catalysed by 6-phosphogluconate dehydrogenase: LM220_00490.
Step 4: D-Ribulose 5-phosphate <=> D-Xylulose 5-phosphate (R01529, EC 5.1.3.1). Catalysed by ribulose-phosphate 3-epimerase: LM220_02782, LM220_02797, LM220_06902, LM220_09085, LM220_18150.
Step 5: From the product of step 3: D-Ribulose 5-phosphate <=> D-Ribose 5-phosphate. D-Ribose 5-phosphate <=> D-Ribulose 5-phosphate (R01056, EC 5.3.1.6). Catalysed by ribose 5-phosphate isomerase A: LM220_00120; ribose 5-phosphate isomerase B: LM220_02802, LM220_02877, LM220_05012, LM220_06897.
Step 6: D-Ribose 5-phosphate + D-Xylulose 5-phosphate <=> Sedoheptulose 7-phosphate + D-Glyceraldehyde 3-phosphate. Sedoheptulose 7-phosphate + D-Glyceraldehyde 3-phosphate <=> D-Ribose 5-phosphate + D-Xylulose 5-phosphate (R01641, EC 2.2.1.1). Catalysed by transketolase: LM220_00885, LM220_04997, LM220_05842, LM220_05847, LM220_21325.
Step 7: Sedoheptulose 7-phosphate + D-Glyceraldehyde 3-phosphate <=> D-Erythrose 4-phosphate + D-Fructose 6-phosphate (R08575, EC 2.2.1.2). Catalysed by transaldolase: LM220_05002, LM220_11137.
Step 8: D-Erythrose 4-phosphate + D-Xylulose 5-phosphate <=> D-Fructose 6-phosphate + D-Glyceraldehyde 3-phosphate. D-Fructose 6-phosphate + D-Glyceraldehyde 3-phosphate <=> D-Erythrose 4-phosphate + D-Xylulose 5-phosphate (R01067, EC 2.2.1.1). Catalysed by transketolase: LM220_00885, LM220_04997, LM220_05842, LM220_05847, LM220_21325.
Step 9: D-Fructose 6-phosphate <=> alpha-D-Glucose 6-phosphate. alpha-D-Glucose 6-phosphate <=> D-Fructose 6-phosphate (R13199, EC 5.3.1.9). Catalysed by glucose-6-phosphate isomerase: LM220_20975.
Step 10: alpha-D-Glucose 6-phosphate <=> beta-D-Glucose 6-phosphate (R02739, EC 5.3.1.9). Catalysed by glucose-6-phosphate isomerase: LM220_20975.

Valine/isoleucine biosynthesis, pyruvate => valine / 2-oxobutanoate => isoleucine (module M00019, complete in this genome):
Step 1: Pyruvate <=> (S)-2-Acetolactate. (S)-2-Acetolactate + CO2 <=> 2 Pyruvate (R00226, EC 2.2.1.6). Catalysed by acetolactate synthase I/II/III large subunit: LM220_15133, LM220_20330; acetolactate synthase I/III small subunit: LM220_20305.
Step 2: (S)-2-Acetolactate <=> 3-Hydroxy-3-methyl-2-oxobutanoic acid (R05071, EC 1.1.1.86). Catalysed by ketol-acid reductoisomerase: LM220_20310.
Step 3: 3-Hydroxy-3-methyl-2-oxobutanoic acid => (R)-2,3-Dihydroxy-3-methylbutanoate. (R)-2,3-Dihydroxy-3-methylbutanoate + NADP+ <=> 3-Hydroxy-3-methyl-2-oxobutanoic acid + NADPH + H+ (R04440, EC 1.1.1.86). Catalysed by ketol-acid reductoisomerase: LM220_20310.
- Alternative to steps 2-3: (S)-2-Acetolactate => (R)-2,3-Dihydroxy-3-methylbutanoate. (R)-2,3-Dihydroxy-3-methylbutanoate + NADP+ <=> (S)-2-Acetolactate + NADPH + H+ (R04439, EC 1.1.1.86). Catalysed by ketol-acid reductoisomerase: LM220_20310.
Step 4: (R)-2,3-Dihydroxy-3-methylbutanoate <=> 3-Methyl-2-oxobutanoic acid. (R)-2,3-Dihydroxy-3-methylbutanoate <=> 3-Methyl-2-oxobutanoic acid + H2O (R04441, EC 4.2.1.9). Catalysed by dihydroxy-acid dehydratase: LM220_15128.
Step 5: 3-Methyl-2-oxobutanoic acid <=> L-Valine. L-Valine + 2-Oxoglutarate <=> 3-Methyl-2-oxobutanoic acid + L-Glutamate (R01214, EC 2.6.1.42). Catalysed by branched-chain amino acid aminotransferase: LM220_00140.
Step 6: New starting compound: 2-Oxobutanoate <=> (S)-2-Aceto-2-hydroxybutanoate. Pyruvate + 2-Oxobutanoate <=> (S)-2-Aceto-2-hydroxybutanoate + CO2 (R08648, EC 2.2.1.6). Catalysed by acetolactate synthase I/II/III large subunit: LM220_15133, LM220_20330; acetolactate synthase I/III small subunit: LM220_20305.
Step 7: (S)-2-Aceto-2-hydroxybutanoate <=> (R)-3-Hydroxy-3-methyl-2-oxopentanoate (R05069, EC 1.1.1.86). Catalysed by ketol-acid reductoisomerase: LM220_20310.
Step 8: (R)-3-Hydroxy-3-methyl-2-oxopentanoate => (R)-2,3-Dihydroxy-3-methylpentanoate. (R)-2,3-Dihydroxy-3-methylpentanoate + NADP+ <=> (R)-3-Hydroxy-3-methyl-2-oxopentanoate + NADPH + H+ (R05068, EC 1.1.1.86). Catalysed by ketol-acid reductoisomerase: LM220_20310.
Step 9: (R)-2,3-Dihydroxy-3-methylpentanoate <=> (S)-3-Methyl-2-oxopentanoic acid. (R)-2,3-Dihydroxy-3-methylpentanoate <=> (S)-3-Methyl-2-oxopentanoic acid + H2O (R05070, EC 4.2.1.9). Catalysed by dihydroxy-acid dehydratase: LM220_15128.
Step 10: (S)-3-Methyl-2-oxopentanoic acid <=> L-Isoleucine. L-Isoleucine + 2-Oxoglutarate <=> (S)-3-Methyl-2-oxopentanoic acid + L-Glutamate (R02199, EC 2.6.1.42). Catalysed by branched-chain amino acid aminotransferase: LM220_00140.

De novo purine biosynthesis, PRPP + glutamine => IMP (module M00048, complete in this genome):
Step 1: 5-Phospho-alpha-D-ribose 1-diphosphate + L-Glutamine <=> 5-Phosphoribosylamine. 5-Phosphoribosylamine + Diphosphate + L-Glutamate <=> L-Glutamine + 5-Phospho-alpha-D-ribose 1-diphosphate + H2O (R01072, EC 2.4.2.14). Catalysed by amidophosphoribosyltransferase: LM220_10653.
Step 2: 5-Phosphoribosylamine <=> 5'-Phosphoribosylglycinamide. ATP + 5-Phosphoribosylamine + Glycine <=> ADP + Orthophosphate + 5'-Phosphoribosylglycinamide (R04144, EC 6.3.4.13). Catalysed by phosphoribosylamine---glycine ligase: LM220_10623.
Step 3: 5'-Phosphoribosylglycinamide <=> 5'-Phosphoribosyl-N-formylglycinamide. 10-Formyltetrahydrofolate + 5'-Phosphoribosylglycinamide <=> Tetrahydrofolate + 5'-Phosphoribosyl-N-formylglycinamide (R04325, EC 2.1.2.2). Catalysed by phosphoribosylglycinamide formyltransferase 1: LM220_10638.
Step 4: 5'-Phosphoribosyl-N-formylglycinamide <=> 2-(Formamido)-N1-(5'-phosphoribosyl)acetamidine. ATP + 5'-Phosphoribosyl-N-formylglycinamide + L-Glutamine + H2O <=> ADP + Orthophosphate + 2-(Formamido)-N1-(5'-phosphoribosyl)acetamidine + L-Glutamate (R04463, EC 6.3.5.3). Catalysed by phosphoribosylformylglycinamidine synthase subunit PurS: LM220_10668; phosphoribosylformylglycinamidine synthase subunit PurQ / glutaminase: LM220_10663; phosphoribosylformylglycinamidine synthase subunit PurL: LM220_10658.
Step 5: 2-(Formamido)-N1-(5'-phosphoribosyl)acetamidine <=> Aminoimidazole ribotide. ATP + 2-(Formamido)-N1-(5'-phosphoribosyl)acetamidine <=> ADP + Orthophosphate + Aminoimidazole ribotide (R04208, EC 6.3.3.1). Catalysed by phosphoribosylformylglycinamidine cyclo-ligase: LM220_20045.
Step 6: Aminoimidazole ribotide <=> 5-Carboxyamino-1-(5-phospho-D-ribosyl)imidazole. ATP + Aminoimidazole ribotide + HCO3- <=> ADP + Orthophosphate + 5-Carboxyamino-1-(5-phospho-D-ribosyl)imidazole (R07404, EC 6.3.4.18). Catalysed by 5-(carboxyamino)imidazole ribonucleotide synthase: LM220_10683.
Step 7: 5-Carboxyamino-1-(5-phospho-D-ribosyl)imidazole <=> 1-(5-Phospho-D-ribosyl)-5-amino-4-imidazolecarboxylate (R07405, EC 5.4.99.18). Catalysed by 5-(carboxyamino)imidazole ribonucleotide mutase: LM220_10688.
Step 8: 1-(5-Phospho-D-ribosyl)-5-amino-4-imidazolecarboxylate <=> 1-(5'-Phosphoribosyl)-5-amino-4-(N-succinocarboxamide)-imidazole. ATP + 1-(5-Phospho-D-ribosyl)-5-amino-4-imidazolecarboxylate + L-Aspartate <=> ADP + Orthophosphate + 1-(5'-Phosphoribosyl)-5-amino-4-(N-succinocarboxamide)-imidazole (R04591, EC 6.3.2.6). Catalysed by phosphoribosylaminoimidazole-succinocarboxamide synthase: LM220_10673.
Step 9: 1-(5'-Phosphoribosyl)-5-amino-4-(N-succinocarboxamide)-imidazole <=> 1-(5'-Phosphoribosyl)-5-amino-4-imidazolecarboxamide. 1-(5'-Phosphoribosyl)-5-amino-4-(N-succinocarboxamide)-imidazole <=> Fumarate + 1-(5'-Phosphoribosyl)-5-amino-4-imidazolecarboxamide (R04559, EC 4.3.2.2). Catalysed by adenylosuccinate lyase: LM220_10678.
Step 10: 1-(5'-Phosphoribosyl)-5-amino-4-imidazolecarboxamide <=> 1-(5'-Phosphoribosyl)-5-formamido-4-imidazolecarboxamide. 10-Formyltetrahydrofolate + 1-(5'-Phosphoribosyl)-5-amino-4-imidazolecarboxamide <=> Tetrahydrofolate + 1-(5'-Phosphoribosyl)-5-formamido-4-imidazolecarboxamide (R04560, EC 2.1.2.3). Catalysed by phosphoribosylaminoimidazolecarboxamide formyltransferase / IMP cyclohydrolase: purH (LM220_20040).
Step 11: 1-(5'-Phosphoribosyl)-5-formamido-4-imidazolecarboxamide <=> IMP. IMP + H2O <=> 1-(5'-Phosphoribosyl)-5-formamido-4-imidazolecarboxamide (R01127, EC 3.5.4.10). Catalysed by phosphoribosylaminoimidazolecarboxamide formyltransferase / IMP cyclohydrolase: purH.

Histidine biosynthesis, PRPP => histidine (module M00026, complete in this genome):
Step 1: 5-Phospho-alpha-D-ribose 1-diphosphate <=> 1-(5-Phospho-D-ribosyl)-ATP. 1-(5-Phospho-D-ribosyl)-ATP + Diphosphate <=> ATP + 5-Phospho-alpha-D-ribose 1-diphosphate (R01071, EC 2.4.2.17). Catalysed by ATP phosphoribosyltransferase: LM220_07342; ATP phosphoribosyltransferase regulatory subunit: LM220_07347.
Step 2: 1-(5-Phospho-D-ribosyl)-ATP <=> Phosphoribosyl-AMP. 1-(5-Phospho-D-ribosyl)-ATP + H2O <=> Phosphoribosyl-AMP + Diphosphate (R04035, EC 3.6.1.31). Catalysed by phosphoribosyl-ATP pyrophosphohydrolase: LM220_07297.
Step 3: Phosphoribosyl-AMP <=> 5-(5-Phospho-D-ribosylaminoformimino)-1-(5-phosphoribosyl)-imidazole-4-carboxamide. Phosphoribosyl-AMP + H2O <=> 5-(5-Phospho-D-ribosylaminoformimino)-1-(5-phosphoribosyl)-imidazole-4-carboxamide (R04037, EC 3.5.4.19). Catalysed by phosphoribosyl-AMP cyclohydrolase: LM220_18215.
Step 4: 5-(5-Phospho-D-ribosylaminoformimino)-1-(5-phosphoribosyl)-imidazole-4-carboxamide <=> N-(5'-Phospho-D-1'-ribulosylformimino)-5-amino-1-(5''-phospho-D-ribosyl)-4-imidazolecarboxamide (R04640, EC 5.3.1.16). Catalysed by phosphoribosylformimino-5-aminoimidazole carboxamide ribotide isomerase: LM220_18220.
Step 5: N-(5'-Phospho-D-1'-ribulosylformimino)-5-amino-1-(5''-phospho-D-ribosyl)-4-imidazolecarboxamide <=> D-erythro-1-(Imidazol-4-yl)glycerol 3-phosphate. N-(5'-Phospho-D-1'-ribulosylformimino)-5-amino-1-(5''-phospho-D-ribosyl)-4-imidazolecarboxamide + L-Glutamine <=> D-erythro-1-(Imidazol-4-yl)glycerol 3-phosphate + 1-(5'-Phosphoribosyl)-5-amino-4-imidazolecarboxamide + L-Glutamate (R04558, EC 4.3.2.10). Catalysed by imidazole glycerol-phosphate synthase subunit HisF: LM220_07307; imidazole glycerol-phosphate synthase subunit HisH: hisH (LM220_07322).
Step 6: D-erythro-1-(Imidazol-4-yl)glycerol 3-phosphate <=> 3-(Imidazol-4-yl)-2-oxopropyl phosphate. D-erythro-1-(Imidazol-4-yl)glycerol 3-phosphate <=> 3-(Imidazol-4-yl)-2-oxopropyl phosphate + H2O (R03457, EC 4.2.1.19). Catalysed by imidazoleglycerol-phosphate dehydratase: hisB (LM220_07327).
Step 7: 3-(Imidazol-4-yl)-2-oxopropyl phosphate <=> L-Histidinol phosphate. L-Histidinol phosphate + 2-Oxoglutarate <=> 3-(Imidazol-4-yl)-2-oxopropyl phosphate + L-Glutamate (R03243, EC 2.6.1.9). Catalysed by histidinol-phosphate aminotransferase: LM220_14773.
Step 8: L-Histidinol phosphate <=> L-Histidinol. L-Histidinol phosphate + H2O <=> L-Histidinol + Orthophosphate (R03013, EC 3.1.3.15). Catalysed by histidinol-phosphatase (PHP family): LM220_07352.
Step 9: L-Histidinol <=> L-Histidinal. L-Histidinol + NAD+ <=> L-Histidinal + NADH + H+ (R03012, EC 1.1.1.23). Catalysed by histidinol dehydrogenase: LM220_18225.
Step 10: L-Histidinal <=> L-Histidine. L-Histidinal + H2O + NAD+ <=> L-Histidine + NADH + H+ (R01163, EC 1.1.1.23). Catalysed by histidinol dehydrogenase: LM220_18225.

Glycolysis (Embden-Meyerhof pathway), glucose => pyruvate (module M00001, complete in this genome):
Step 1: alpha-D-Glucose <=> alpha-D-Glucose 6-phosphate. ATP + alpha-D-Glucose <=> ADP + alpha-D-Glucose 6-phosphate (R01786, EC 2.7.1.2). Catalysed by glucokinase: LM220_19380.
Step 2: alpha-D-Glucose 6-phosphate <=> D-Fructose 6-phosphate. Reaction R13199 (LM220_20975), as in step 9 of module M00004.
Step 3: D-Fructose 6-phosphate <=> D-Fructose 1,6-bisphosphate. ATP + D-Fructose 6-phosphate <=> ADP + D-Fructose 1,6-bisphosphate (R00756, EC 2.7.1.11). Catalysed by 6-phosphofructokinase 1: LM220_12162.
Step 4: D-Fructose 1,6-bisphosphate <=> Glycerone phosphate + D-Glyceraldehyde 3-phosphate (R01068, EC 4.1.2.13). Catalysed by fructose-bisphosphate aldolase, class II: LM220_05112, LM220_10155.
Step 5: Glycerone phosphate <=> D-Glyceraldehyde 3-phosphate. D-Glyceraldehyde 3-phosphate <=> Glycerone phosphate (R01015, EC 5.3.1.1). Catalysed by triosephosphate isomerase (TIM): LM220_05017, tpiA (LM220_14092).
Step 6: D-Glyceraldehyde 3-phosphate <=> 3-Phospho-D-glyceroyl phosphate. D-Glyceraldehyde 3-phosphate + Orthophosphate + NAD+ <=> 3-Phospho-D-glyceroyl phosphate + NADH + H+ (R01061, EC 1.2.1.12). Catalysed by glyceraldehyde 3-phosphate dehydrogenase (phosphorylating): LM220_14102.
Step 7: 3-Phospho-D-glyceroyl phosphate <=> 3-Phospho-D-glycerate. ATP + 3-Phospho-D-glycerate <=> ADP + 3-Phospho-D-glyceroyl phosphate (R01512, EC 2.7.2.3). Catalysed by phosphoglycerate kinase: LM220_14097.
Step 8: 3-Phospho-D-glycerate <=> 2-Phospho-D-glycerate. 2-Phospho-D-glycerate <=> 3-Phospho-D-glycerate (R01518, EC 5.4.2.11, 5.4.2.12). Catalysed by 2,3-bisphosphoglycerate-dependent phosphoglycerate mutase: gpmA (LM220_12392); 2,3-bisphosphoglycerate-independent phosphoglycerate mutase: LM220_14087.
Step 9: 2-Phospho-D-glycerate <=> Phosphoenolpyruvate. 2-Phospho-D-glycerate <=> Phosphoenolpyruvate + H2O (R00658, EC 4.2.1.11). Catalysed by enolase 1/2/3: eno (LM220_14082).
Step 10: Phosphoenolpyruvate <=> Pyruvate. ATP + Pyruvate <=> ADP + Phosphoenolpyruvate (R00200, EC 2.7.1.40). Catalysed by pyruvate kinase: LM220_19725.

Lysine biosynthesis, acetyl-DAP pathway, aspartate => lysine (module M00525, complete in this genome):
Step 1: L-Aspartate <=> 4-Phospho-L-aspartate. ATP + L-Aspartate <=> ADP + 4-Phospho-L-aspartate (R00480, EC 2.7.2.4). Catalysed by aspartate kinase: LM220_03137, LM220_14399, LM220_18955.
Step 2: 4-Phospho-L-aspartate <=> L-Aspartate 4-semialdehyde. L-Aspartate 4-semialdehyde + Orthophosphate + NADP+ <=> 4-Phospho-L-aspartate + NADPH + H+ (R02291, EC 1.2.1.11). Catalysed by aspartate-semialdehyde dehydrogenase: LM220_19555.
Step 3: L-Aspartate 4-semialdehyde <=> (2S,4S)-4-Hydroxy-2,3,4,5-tetrahydrodipicolinate. L-Aspartate 4-semialdehyde + Pyruvate <=> (2S,4S)-4-Hydroxy-2,3,4,5-tetrahydrodipicolinate + H2O (R10147, EC 4.3.3.7). Catalysed by 4-hydroxy-tetrahydrodipicolinate synthase: LM220_03132.
Step 4: (2S,4S)-4-Hydroxy-2,3,4,5-tetrahydrodipicolinate <=> 2,3,4,5-Tetrahydrodipicolinate. 2,3,4,5-Tetrahydrodipicolinate + NAD+ + H2O <=> (2S,4S)-4-Hydroxy-2,3,4,5-tetrahydrodipicolinate + NADH + H+ (R04198, EC 1.17.1.8). Catalysed by 4-hydroxy-tetrahydrodipicolinate reductase: LM220_20200. Alternatively: 2,3,4,5-Tetrahydrodipicolinate + NADP+ + H2O <=> (2S,4S)-4-Hydroxy-2,3,4,5-tetrahydrodipicolinate + NADPH + H+ (R04199, EC 1.17.1.8). Catalysed by 4-hydroxy-tetrahydrodipicolinate reductase: LM220_20200.
Step 5: 2,3,4,5-Tetrahydrodipicolinate <=> N-Acetyl-L-2-amino-6-oxopimelate. 2,3,4,5-Tetrahydrodipicolinate + Acetyl-CoA + H2O <=> N-Acetyl-L-2-amino-6-oxopimelate + CoA (R04364, EC 2.3.1.89). Catalysed by tetrahydrodipicolinate N-acetyltransferase: LM220_00325.
Step 6: N-Acetyl-L-2-amino-6-oxopimelate <=> N6-Acetyl-LL-2,6-diaminoheptanedioate. N6-Acetyl-LL-2,6-diaminoheptanedioate + 2-Oxoglutarate <=> N-Acetyl-L-2-amino-6-oxopimelate + L-Glutamate (R04467, EC 2.6.1.-). Catalysed by aminotransferase: LM220_00295.
Step 7: N6-Acetyl-LL-2,6-diaminoheptanedioate <=> LL-2,6-Diaminoheptanedioate. N6-Acetyl-LL-2,6-diaminoheptanedioate + H2O <=> Acetate + LL-2,6-Diaminoheptanedioate (R02733, EC 3.5.1.47). Catalysed by N-acetyldiaminopimelate deacetylase: LM220_00330.
Step 8: LL-2,6-Diaminoheptanedioate <=> meso-2,6-Diaminoheptanedioate (R02735, EC 5.1.1.7). Catalysed by diaminopimelate epimerase: LM220_15650.
Step 9: meso-2,6-Diaminoheptanedioate <=> L-Lysine. meso-2,6-Diaminoheptanedioate <=> L-Lysine + CO2 (R00451, EC 4.1.1.20). Catalysed by diaminopimelate decarboxylase: LM220_14968.

Methionine biosynthesis, aspartate => homoserine => methionine (module M00017, complete in this genome):
Step 1: L-Aspartate <=> 4-Phospho-L-aspartate. Reaction R00480 (LM220_03137, LM220_14399, LM220_18955), as in step 1 of module M00525.
Step 2: 4-Phospho-L-aspartate <=> L-Aspartate 4-semialdehyde. Reaction R02291 (LM220_19555), as in step 2 of module M00525.
